E. coli iJR904 (bioasp/meneco-pp): Glycine and Serine Metabolism
Organism: an organism or community that the file does not name
11 reactions.
The model file names no subsystems; reactions are grouped by the subsystem or pathway that their identifiers have in BiGG, VMH, KEGG or MetaCyc, so a group may be only a fragment of its pathway.

1. D-serine dehydrogenase (DSERDHr)
   Nicotinamide adenine dinucleotide phosphate + ser-D <=> H+ + Nicotinamide adenine dinucleotide phosphate - reduced + 2-Aminomalonate semialdehyde  (cytosol)

2. L-serine dehydrogenase (LSERDHr), EC 1.1.1.276
   Nicotinamide adenine dinucleotide phosphate + ser-L <=> H+ + Nicotinamide adenine dinucleotide phosphate - reduced + 2-Aminomalonate semialdehyde  (cytosol)

3. Glycerate kinase (GLYCK2), EC 2.7.1.165, 2.7.1.31
   ATP C10H12N5O13P3 + (R)-Glycerate => ADP C10H12N5O10P2 + H+ + D-Glycerate 2-phosphate  (cytosol)

4. N-methyltryptophan oxidase (MTRPOX), EC 1.5.3.2
   N-Methyltryptophan + H2O + O2 => trp-L + Hydrogen peroxide + Formaldehyde  (cytosol)

5. Phosphoglycerate dehydrogenase (PGCD), EC 1.1.1.95
   3-Phospho-D-glycerate + Nicotinamide adenine dinucleotide => H+ + 3-Phosphohydroxypyruvate + Nicotinamide adenine dinucleotide - reduced  (cytosol)

6. Phosphoserine transaminase (PSERT), EC 2.6.1.52
   3-Phosphohydroxypyruvate + glu-L => 2-Oxoglutarate + pser-L  (cytosol)

7. Phosphoserine phosphatase (L-serine) (PSP_L), EC 3.1.3.3
   H2O + pser-L => ser-L + Phosphate  (cytosol)

8. Glycine hydroxymethyltransferase, reversible (GHMT2r), EC 2.1.2.1
   ser-L + 5,6,7,8-Tetrahydrofolate <=> 5,10-Methylenetetrahydrofolate + H2O + Glycine  (cytosol)

9. L-serine deaminase (SERD_L), EC 4.3.1.15, 4.3.1.17, 4.3.1.19
   ser-L => Pyruvate + Ammonium  (cytosol)

10. D-serine deaminase (SERD_D), EC 4.3.1.18
   ser-D => Pyruvate + Ammonium  (cytosol)

11. L-threonine dehydrogenase (THRD), EC 1.1.1.103
   Nicotinamide adenine dinucleotide + thr-L => L-2-Amino-3-oxobutanoate + H+ + Nicotinamide adenine dinucleotide - reduced  (cytosol)